A KEGG organism pathway
Organism: Arthrobacter sp. 7749 (Prokaryotes > Bacteria > Actinomycetota > Arthrobacter)
Projected from a reference pathway through KEGG orthologs, so not all of it need apply to this organism.

Reaction sequence 1 (genes listed for only part of it)
1) Acetyl-CoA <=> Malonyl-CoA. ATP + Acetyl-CoA + HCO3- <=> ADP + Orthophosphate + Malonyl-CoA (R00742, EC 6.4.1.2). Catalysed by acetyl-CoA/propionyl-CoA/long-chain acyl-CoA carboxylase, biotin carboxylase, biotin carboxyl carrier protein: CGQ24_04050, CGQ24_14995.
2) Malonyl-CoA => Malonyl-[acyl-carrier protein]. Malonyl-CoA + Acyl-carrier protein <=> CoA + Malonyl-[acyl-carrier protein] (R01626, EC 2.3.1.39). Catalysed by [acyl-carrier-protein] S-malonyltransferase: CGQ24_11270.
3) From the substrate of step 1: Acetyl-CoA => Acetyl-[acyl-carrier protein]. Reaction R01624. No gene is listed for this step.
4) Acetyl-[acyl-carrier protein] + Malonyl-[acyl-carrier protein] => Acetoacetyl-[acp]. Acetyl-[acyl-carrier protein] + Malonyl-[acyl-carrier protein] <=> Acetoacetyl-[acp] + CO2 + Acyl-carrier protein (R04355, EC 2.3.1.179). Catalysed by 3-oxoacyl-[acyl-carrier-protein] synthase II: fabF (CGQ24_11285).
  Alternative to steps 3-4: Acetyl-CoA + Malonyl-[acyl-carrier protein] => Acetoacetyl-[acp]. Acetyl-CoA + Malonyl-[acyl-carrier protein] <=> Acetoacetyl-[acp] + CoA + CO2 (R10707, EC 2.3.1.180). Catalysed by 3-oxoacyl-[acyl-carrier-protein] synthase III: CGQ24_11275.

Further reactions
  Acetoacetyl-[acp] <=> (3R)-3-Hydroxybutanoyl-[acyl-carrier protein]. (3R)-3-Hydroxybutanoyl-[acyl-carrier protein] + NADP+ <=> Acetoacetyl-[acp] + NADPH + H+ (R04533, EC 1.1.1.100). Catalysed by 3-oxoacyl-[acyl-carrier protein] reductase: CGQ24_10860, CGQ24_11045.
  Butyryl-[acp] + Malonyl-[acyl-carrier protein] => 3-Oxohexanoyl-[acp]. Butyryl-[acp] + Malonyl-[acyl-carrier protein] <=> 3-Oxohexanoyl-[acp] + CO2 + Acyl-carrier protein (R04952, EC 2.3.1.179). Catalysed by 3-oxoacyl-[acyl-carrier-protein] synthase II: fabF.
  3-Oxohexanoyl-[acp] <=> (3R)-3-Hydroxyhexanoyl-[acyl-carrier protein]. (3R)-3-Hydroxyhexanoyl-[acyl-carrier protein] + NADP+ <=> 3-Oxohexanoyl-[acp] + NADPH + H+ (R04953, EC 1.1.1.100). Catalysed by 3-oxoacyl-[acyl-carrier protein] reductase: CGQ24_10860, CGQ24_11045.
  Hexanoyl-[acp] + Malonyl-[acyl-carrier protein] => 3-Oxooctanoyl-[acp]. Hexanoyl-[acp] + Malonyl-[acyl-carrier protein] <=> 3-Oxooctanoyl-[acp] + CO2 + Acyl-carrier protein (R04957, EC 2.3.1.179). Catalysed by 3-oxoacyl-[acyl-carrier-protein] synthase II: fabF.
  3-Oxooctanoyl-[acp] <=> (3R)-3-Hydroxyoctanoyl-[acyl-carrier protein]. (3R)-3-Hydroxyoctanoyl-[acyl-carrier protein] + NADP+ <=> 3-Oxooctanoyl-[acp] + NADPH + H+ (R04536, EC 1.1.1.100). Catalysed by 3-oxoacyl-[acyl-carrier protein] reductase: CGQ24_10860, CGQ24_11045.
  Octanoyl-[acp] + Malonyl-[acyl-carrier protein] => 3-Oxodecanoyl-[acp]. Octanoyl-[acp] + Malonyl-[acyl-carrier protein] <=> 3-Oxodecanoyl-[acp] + CO2 + Acyl-carrier protein (R04960, EC 2.3.1.179). Catalysed by 3-oxoacyl-[acyl-carrier-protein] synthase II: fabF.
  3-Oxodecanoyl-[acp] <=> (3R)-3-Hydroxydecanoyl-[acyl-carrier protein]. (3R)-3-Hydroxydecanoyl-[acyl-carrier protein] + NADP+ <=> 3-Oxodecanoyl-[acp] + NADPH (R04534, EC 1.1.1.100). Catalysed by 3-oxoacyl-[acyl-carrier protein] reductase: CGQ24_10860, CGQ24_11045.
  Decanoyl-[acp] + Malonyl-[acyl-carrier protein] => 3-Oxododecanoyl-[acp]. Decanoyl-[acp] + Malonyl-[acyl-carrier protein] <=> 3-Oxododecanoyl-[acp] + CO2 + Acyl-carrier protein (R04963, EC 2.3.1.179). Catalysed by 3-oxoacyl-[acyl-carrier-protein] synthase II: fabF.
  3-Oxododecanoyl-[acp] <=> (3R)-3-Hydroxydodecanoyl-[acyl-carrier protein]. (3R)-3-Hydroxydodecanoyl-[acyl-carrier protein] + NADP+ <=> 3-Oxododecanoyl-[acp] + NADPH + H+ (R04964, EC 1.1.1.100). Catalysed by 3-oxoacyl-[acyl-carrier protein] reductase: CGQ24_10860, CGQ24_11045.
  Dodecanoyl-[acyl-carrier protein] + Malonyl-[acyl-carrier protein] => 3-Oxotetradecanoyl-[acp]. Dodecanoyl-[acyl-carrier protein] + Malonyl-[acyl-carrier protein] <=> 3-Oxotetradecanoyl-[acp] + CO2 + Acyl-carrier protein (R04726, EC 2.3.1.179). Catalysed by 3-oxoacyl-[acyl-carrier-protein] synthase II: fabF.
  3-Oxotetradecanoyl-[acp] <=> (3R)-3-Hydroxytetradecanoyl-[acyl-carrier protein]. (3R)-3-Hydroxytetradecanoyl-[acyl-carrier protein] + NADP+ <=> 3-Oxotetradecanoyl-[acp] + NADPH + H+ (R04566, EC 1.1.1.100). Catalysed by 3-oxoacyl-[acyl-carrier protein] reductase: CGQ24_10860, CGQ24_11045.
  Tetradecanoyl-[acp] + Malonyl-[acyl-carrier protein] => 3-Oxohexadecanoyl-[acp]. Tetradecanoyl-[acp] + Malonyl-[acyl-carrier protein] <=> 3-Oxohexadecanoyl-[acp] + CO2 + Acyl-carrier protein (R04968, EC 2.3.1.179). Catalysed by 3-oxoacyl-[acyl-carrier-protein] synthase II: fabF.
  3-Oxohexadecanoyl-[acp] <=> (3R)-3-Hydroxypalmitoyl-[acyl-carrier protein]. (3R)-3-Hydroxypalmitoyl-[acyl-carrier protein] + NADP+ <=> 3-Oxohexadecanoyl-[acp] + NADPH + H+ (R04543, EC 1.1.1.100). Catalysed by 3-oxoacyl-[acyl-carrier protein] reductase: CGQ24_10860, CGQ24_11045.
  Hexadecanoic acid => Palmitoyl-CoA. ATP + Hexadecanoic acid + CoA <=> AMP + Palmitoyl-CoA + Diphosphate (R01280, EC 6.2.1.3). Catalysed by long-chain-fatty-acid---CoA ligase: CGQ24_00685, CGQ24_03570, CGQ24_07275, CGQ24_10565.
  Acyl-[acyl-carrier protein] + Malonyl-[acyl-carrier protein] => 3-Oxoacyl-[acyl-carrier protein]. Acyl-[acyl-carrier protein] + Malonyl-[acyl-carrier protein] <=> 3-Oxoacyl-[acyl-carrier protein] + CO2 + Acyl-carrier protein (R02768, EC 2.3.1.179). Catalysed by 3-oxoacyl-[acyl-carrier-protein] synthase II: fabF.
  3-Oxoacyl-[acyl-carrier protein] <=> (3R)-3-Hydroxyacyl-[acyl-carrier protein]. (3R)-3-Hydroxyacyl-[acyl-carrier protein] + NADP+ <=> 3-Oxoacyl-[acyl-carrier protein] + NADPH + H+ (R02767, EC 1.1.1.100). Catalysed by 3-oxoacyl-[acyl-carrier protein] reductase: CGQ24_10860, CGQ24_11045.
  Hexadecanoyl-[acp] + Malonyl-[acyl-carrier protein] => 3-Oxostearoyl-[acp]. Hexadecanoyl-[acp] + Malonyl-[acyl-carrier protein] <=> 3-Oxostearoyl-[acp] + Acyl-carrier protein + CO2 (R07762, EC 2.3.1.179). Catalysed by 3-oxoacyl-[acyl-carrier-protein] synthase II: fabF.
  3-Oxostearoyl-[acp] <=> (3R)-3-Hydroxyoctadecanoyl-[acyl-carrier protein]. 3-Oxostearoyl-[acp] + NADPH + H+ <=> (3R)-3-Hydroxyoctadecanoyl-[acyl-carrier protein] + NADP+ (R07763, EC 1.1.1.100). Catalysed by 3-oxoacyl-[acyl-carrier protein] reductase: CGQ24_10860, CGQ24_11045.
  Long-chain fatty acid => Long-chain acyl-CoA. ATP + Long-chain fatty acid + CoA <=> AMP + Diphosphate + Long-chain acyl-CoA (R00390, EC 6.2.1.3). Catalysed by long-chain-fatty-acid---CoA ligase: CGQ24_00685, CGQ24_03570, CGQ24_07275, CGQ24_10565.

Other genes on the map
  CGQ24_11280: acyl carrier protein [K02078]

The pathway described above: Fatty acid biosynthesis - Arthrobacter sp. 7749
KEGG pathway artq00061
Class: Metabolism > Lipid metabolism

Modules complete in this genome
  beta-Oxidation, acyl-CoA synthesis (M00086)
